One subsystem of BC07_35 (blhansen/GEM_method_review), a genome-scale metabolic model of an organism or community that the file does not name: 13 reactions and 26 genes.
The model file names no subsystems; reactions are grouped by the subsystem or pathway that their identifiers have in BiGG, VMH, KEGG or MetaCyc, so a group may be only a fragment of its pathway.

reaction | equation | compartment | EC | gene rule | PMID
Diacylglycerol phosphate kinase (homo sapiens) | ATP(4-) + diglyceride <=> ADP(3-) + H+ + phosphatidate(2-) | cytoplasm | - | HGNC:2849 or HGNC:2850 or HGNC:2851 or HGNC:2852 or HGNC:2853 or HGNC:2854 or HGNC:2855 or HGNC:2856 or HGNC:2857 | -
RE3301 | H2O + phosphatidyl-L-serine(1-) <=> H+ + phosphatidate(2-) + L-serine | cytoplasm | - | HGNC:9068 | -
Phosphatidylserine synthase homo sapiens | phosphatidylethanolamine + L-serine <=> ethanolaminium(1+) + phosphatidyl-L-serine(1-) | cytoplasm | - | HGNC:15463 | -
ethanolamine phosphate phosphatase | O-phosphonatoethanaminium(1-) + H2O => ethanolaminium(1+) + phosphate | cytoplasm | 3.1.3.75 | HGNC:16815 | -
glycerol-3-phosphate dehydrogenase (NAD) | sn-glycerol 3-phosphate(2-) + NAD(1-) <=> glycerone phosphate(2-) + H+ + NADH(2-) | cytoplasm | 1.1.1.8, 1.1.1.94 | HGNC:4455 | -
phosphatidylethanolamine N-methyltransferase | 3 S-adenosyl-L-methionine + phosphatidylethanolamine => 3 S-adenosyl-L-homocysteine + 3 H+ + phosphatidylcholine | endoplasmic reticulum | - | HGNC:8830 | -
phosphatidylinositol 4-phosphate 5-kinase | ATP(4-) + 4 H+ + 1-phosphatidyl-1D-myo-inositol 4-phosphate(3-) => ADP(3-) + 1-phosphatidyl-1D-myo-inositol 4,5-bisphosphate | cytoplasm | - | HGNC:23785 or HGNC:23785 or HGNC:8994 or HGNC:8996 or HGNC:8995 or HGNC:23785 | -
S-Adenosyl-L-methionine:ethanolamine-phosphate N-methyltransferase Glycerophospholipid metabolism EC:2.1.1.103 | S-adenosyl-L-methionine + O-phosphonatoethanaminium(1-) <=> N-methylethanolaminium phosphate(1-) + S-adenosyl-L-homocysteine + H+ | cytoplasm | 2.1.1.103 | - | -
choline phosphotransferase | CDP-choline + diglyceride => CMP(2-) + H+ + phosphatidylcholine | cytoplasm | - | HGNC:17852 or HGNC:24289 | -
choline phosphatase | H2O + phosphatidylcholine => choline + H+ + phosphatidate(2-) | cytoplasm | - | HGNC:9067 or HGNC:9068 | -
Choline O-acetyltransferase | acetyl-CoA(4-) + choline <=> acetylcholine + coenzyme A(4-) | cytoplasm | 2.3.1.6 | HGNC:1912 | -
Choline kinase | ATP(4-) + choline => ADP(3-) + choline phosphate(1-) + H+ | cytoplasm | 2.7.1.32 | HGNC:1937 or HGNC:1938 | -
choline phosphate cytididyltransferase | choline phosphate(1-) + CTP(4-) + H+ => CDP-choline + diphosphate(3-) | cytoplasm | 2.7.7.15 | HGNC:8754 or HGNC:8755 | -

Subsystem: Glycerophospholipid metabolism